# Metabolic pathways - Mycoplasma tullyi (part 1 of 2)
KEGG pathway mtuy01100
Organism: Mycoplasma tullyi (Prokaryotes > Bacteria > Mycoplasmatota > Mycoplasma)
The steps and any description are KEGG's general ones. This genome's genes are matched to them by orthology.
Class: Pathway map

## Glycolysis, core module involving three-carbon compounds (module M00002, complete in this genome)
1. Glycerone phosphate <=> D-Glyceraldehyde 3-phosphate. D-Glyceraldehyde 3-phosphate <=> Glycerone phosphate (R01015, EC 5.3.1.1). Catalysed by triosephosphate isomerase (TIM): H3143_02880.
2. D-Glyceraldehyde 3-phosphate <=> 3-Phospho-D-glyceroyl phosphate. D-Glyceraldehyde 3-phosphate + Orthophosphate + NAD+ <=> 3-Phospho-D-glyceroyl phosphate + NADH + H+ (R01061, EC 1.2.1.12). Catalysed by glyceraldehyde 3-phosphate dehydrogenase (phosphorylating): gap (H3143_01445).
3. 3-Phospho-D-glyceroyl phosphate <=> 3-Phospho-D-glycerate. ATP + 3-Phospho-D-glycerate <=> ADP + 3-Phospho-D-glyceroyl phosphate (R01512, EC 2.7.2.3). Catalysed by phosphoglycerate kinase: H3143_01450.
4. 3-Phospho-D-glycerate <=> 2-Phospho-D-glycerate. 2-Phospho-D-glycerate <=> 3-Phospho-D-glycerate (R01518, EC 5.4.2.12). Catalysed by 2,3-bisphosphoglycerate-independent phosphoglycerate mutase: H3143_02875.
5. 2-Phospho-D-glycerate <=> Phosphoenolpyruvate. 2-Phospho-D-glycerate <=> Phosphoenolpyruvate + H2O (R00658, EC 4.2.1.11). Catalysed by enolase 1/2/3: eno (H3143_02515).
6. Phosphoenolpyruvate <=> Pyruvate. ATP + Pyruvate <=> ADP + Phosphoenolpyruvate (R00200, EC 2.7.1.40). Catalysed by pyruvate kinase: pyk (H3143_02390).

## Phosphate acetyltransferase-acetate kinase pathway, acetyl-CoA => acetate (module M00579, complete in this genome)
1. Acetyl-CoA <=> Acetyl phosphate. Acetyl-CoA + Orthophosphate <=> CoA + Acetyl phosphate (R00230, EC 2.3.1.8). Catalysed by phosphate acetyltransferase: pta (H3143_03075).
2. Acetyl phosphate <=> Acetate. ATP + Acetate <=> ADP + Acetyl phosphate (R00315, EC 2.7.2.1). Catalysed by acetate kinase: H3143_02430.

## Glycolysis (Embden-Meyerhof pathway), glucose => pyruvate (module M00001, partly present)
1. alpha-D-Glucose <=> alpha-D-Glucose 6-phosphate. Reaction R01786 or R02189 or R09085. No gene is listed for this step.
2. alpha-D-Glucose 6-phosphate <=> D-Fructose 6-phosphate (R13199, EC 5.3.1.9). Catalysed by glucose-6-phosphate isomerase: H3143_03155.
3. D-Fructose 6-phosphate <=> D-Fructose 1,6-bisphosphate. ATP + D-Fructose 6-phosphate <=> ADP + D-Fructose 1,6-bisphosphate (R00756, EC 2.7.1.11). Catalysed by 6-phosphofructokinase 1: H3143_02395.
4. D-Fructose 1,6-bisphosphate <=> Glycerone phosphate + D-Glyceraldehyde 3-phosphate (R01068, EC 4.1.2.13). Catalysed by fructose-bisphosphate aldolase, class II: fba (H3143_03275).
5. Glycerone phosphate <=> D-Glyceraldehyde 3-phosphate. Reaction R01015 (H3143_02880), as in step 1 of module M00002.
6. D-Glyceraldehyde 3-phosphate <=> 3-Phospho-D-glyceroyl phosphate. Reaction R01061 (gap), as in step 2 of module M00002.
7. 3-Phospho-D-glyceroyl phosphate <=> 3-Phospho-D-glycerate. Reaction R01512 (H3143_01450), as in step 3 of module M00002.
8. 3-Phospho-D-glycerate <=> 2-Phospho-D-glycerate. Reaction R01518 (H3143_02875), as in step 4 of module M00002.
9. 2-Phospho-D-glycerate <=> Phosphoenolpyruvate. Reaction R00658 (eno), as in step 5 of module M00002.
10. Phosphoenolpyruvate <=> Pyruvate. Reaction R00200 (pyk), as in step 6 of module M00002.

## Reductive pentose phosphate cycle (Calvin cycle) (module M00165, partly present)
1. CO2 + D-Ribulose 1,5-bisphosphate <=> 3-Phospho-D-glycerate. Reaction R00024. No gene is listed for this step.
2. 3-Phospho-D-glycerate <=> 3-Phospho-D-glyceroyl phosphate. Reaction R01512 (H3143_01450), as in step 3 of module M00002.
3. 3-Phospho-D-glyceroyl phosphate <=> D-Glyceraldehyde 3-phosphate. Reaction R01061 (gap), as in step 2 of module M00002.
4. D-Glyceraldehyde 3-phosphate <=> Glycerone phosphate. Reaction R01015 (H3143_02880), as in step 1 of module M00002.
5. D-Glyceraldehyde 3-phosphate + Glycerone phosphate <=> D-Fructose 1,6-bisphosphate. Reaction R01068 (fba), as in step 4 of module M00001.
6. D-Fructose 1,6-bisphosphate <=> D-Fructose 6-phosphate. Reaction R00762. No gene is listed for this step.
7. D-Fructose 6-phosphate + D-Glyceraldehyde 3-phosphate <=> D-Erythrose 4-phosphate + D-Xylulose 5-phosphate (R01067, EC 2.2.1.1). Catalysed by transketolase: H3143_00140, H3143_02830.
8. D-Erythrose 4-phosphate + Glycerone phosphate <=> Sedoheptulose 1,7-bisphosphate. Sedoheptulose 1,7-bisphosphate <=> Glycerone phosphate + D-Erythrose 4-phosphate (R01829, EC 4.1.2.13). Catalysed by fructose-bisphosphate aldolase, class II: fba.
9. From the product of step 7: D-Erythrose 4-phosphate + D-Fructose 6-phosphate <=> Sedoheptulose 7-phosphate + D-Glyceraldehyde 3-phosphate. Reaction R08575. No gene is listed for this step.
10. From the product of step 8: Sedoheptulose 1,7-bisphosphate <=> Sedoheptulose 7-phosphate. Reaction R01845. No gene is listed for this step.
11. Sedoheptulose 7-phosphate + D-Glyceraldehyde 3-phosphate <=> D-Ribose 5-phosphate + D-Xylulose 5-phosphate (R01641, EC 2.2.1.1). Catalysed by transketolase: H3143_00140, H3143_02830.
12. D-Ribose 5-phosphate <=> D-Ribulose 5-phosphate (R01056, EC 5.3.1.6). Catalysed by ribose 5-phosphate isomerase B: H3143_00665.
13. From the product of step 11: D-Xylulose 5-phosphate <=> D-Ribulose 5-phosphate. D-Ribulose 5-phosphate <=> D-Xylulose 5-phosphate (R01529, EC 5.1.3.1). Catalysed by ribulose-phosphate 3-epimerase: H3143_03150.
14. D-Ribulose 5-phosphate <=> D-Ribulose 1,5-bisphosphate. Reaction R01523. No gene is listed for this step.

## C5 isoprenoid biosynthesis, non-mevalonate pathway (module M00096, partly present)
1. D-Glyceraldehyde 3-phosphate + Pyruvate <=> 1-Deoxy-D-xylulose 5-phosphate. Pyruvate + D-Glyceraldehyde 3-phosphate <=> 1-Deoxy-D-xylulose 5-phosphate + CO2 (R05636, EC 2.2.1.7). Catalysed by 1-deoxy-D-xylulose-5-phosphate synthase: H3143_01660.
2. 1-Deoxy-D-xylulose 5-phosphate <=> 2-C-Methyl-D-erythritol 4-phosphate. 2-C-Methyl-D-erythritol 4-phosphate + NADP+ <=> 1-Deoxy-D-xylulose 5-phosphate + NADPH + H+ (R05688, EC 1.1.1.267). Catalysed by 1-deoxy-D-xylulose-5-phosphate reductoisomerase: H3143_00470.
3. 2-C-Methyl-D-erythritol 4-phosphate <=> 4-(Cytidine 5'-diphospho)-2-C-methyl-D-erythritol. Reaction R05633. No gene is listed for this step.
4. 4-(Cytidine 5'-diphospho)-2-C-methyl-D-erythritol <=> 2-Phospho-4-(cytidine 5'-diphospho)-2-C-methyl-D-erythritol. 4-(Cytidine 5'-diphospho)-2-C-methyl-D-erythritol + ATP <=> 2-Phospho-4-(cytidine 5'-diphospho)-2-C-methyl-D-erythritol + ADP (R05634, EC 2.7.1.148). Catalysed by 4-diphosphocytidyl-2-C-methyl-D-erythritol kinase: H3143_00045.
5. 2-Phospho-4-(cytidine 5'-diphospho)-2-C-methyl-D-erythritol <=> 2-C-Methyl-D-erythritol 2,4-cyclodiphosphate. 2-Phospho-4-(cytidine 5'-diphospho)-2-C-methyl-D-erythritol <=> 2-C-Methyl-D-erythritol 2,4-cyclodiphosphate + CMP (R05637, EC 4.6.1.12). Catalysed by 2-C-methyl-D-erythritol 2,4-cyclodiphosphate synthase: H3143_00110.
6. 2-C-Methyl-D-erythritol 2,4-cyclodiphosphate <=> 1-Hydroxy-2-methyl-2-butenyl 4-diphosphate. 2-C-Methyl-D-erythritol 2,4-cyclodiphosphate + 2 Reduced ferredoxin <=> 1-Hydroxy-2-methyl-2-butenyl 4-diphosphate + H2O + 2 Oxidized ferredoxin (R08689, EC 1.17.7.1). Catalysed by (E)-4-hydroxy-3-methylbut-2-enyl-diphosphate synthase: ispG (H3143_01360). Alternatively: 1-Hydroxy-2-methyl-2-butenyl 4-diphosphate + H2O + Oxidized flavodoxin <=> 2-C-Methyl-D-erythritol 2,4-cyclodiphosphate + Reduced flavodoxin (R10859, EC 1.17.7.3). Catalysed by (E)-4-hydroxy-3-methylbut-2-enyl-diphosphate synthase: ispG.
7. 1-Hydroxy-2-methyl-2-butenyl 4-diphosphate <=> Isopentenyl diphosphate. Reaction R05884. No gene is listed for this step.
8. Isopentenyl diphosphate <=> Dimethylallyl diphosphate. Reaction R01123. No gene is listed for this step.

## Deoxyribonucleotide biosynthesis, ADP/GDP/CDP/UDP => dATP/dGTP/dCTP/dUTP (module M00053, partly present)
1. ADP <=> dADP. dADP + Thioredoxin disulfide + H2O <=> Thioredoxin + ADP (R02017, EC 1.17.4.1). Catalysed by ribonucleoside-diphosphate reductase alpha chain: nrdE (H3143_00210); ribonucleoside-diphosphate reductase beta chain: nrdF (H3143_00220).
2. dADP <=> dATP. Reaction R01137. No gene is listed for this step.
3. New starting compound: GDP <=> dGDP. dGDP + Thioredoxin disulfide + H2O <=> GDP + Thioredoxin (R02019, EC 1.17.4.1). Catalysed by ribonucleoside-diphosphate reductase alpha chain: nrdE; ribonucleoside-diphosphate reductase beta chain: nrdF.
4. dGDP <=> dGTP. Reaction R01857. No gene is listed for this step.
5. New starting compound: CDP <=> dCDP. dCDP + Thioredoxin disulfide + H2O <=> Thioredoxin + CDP (R02024, EC 1.17.4.1). Catalysed by ribonucleoside-diphosphate reductase alpha chain: nrdE; ribonucleoside-diphosphate reductase beta chain: nrdF.
6. dCDP <=> dCTP. Reaction R02326. No gene is listed for this step.
7. New starting compound: UDP <=> dUDP. dUDP + Thioredoxin disulfide + H2O <=> Thioredoxin + UDP (R02018, EC 1.17.4.1). Catalysed by ribonucleoside-diphosphate reductase alpha chain: nrdE; ribonucleoside-diphosphate reductase beta chain: nrdF.
8. dUDP <=> dUTP. Reaction R02331. No gene is listed for this step.

## Pyrimidine deoxyribonucleotide biosynthesis, UDP => dTTP (module M00938, partly present)
1. UDP <=> dUDP. Reaction R02018 (nrdE, nrdF), as in step 7 of module M00053.
2. dUDP <=> dUTP. Reaction R02331. No gene is listed for this step.
3. dUTP <=> dUMP. dUTP + H2O <=> dUMP + Diphosphate (R02100, EC 3.6.1.23). Catalysed by dUTP diphosphatase: H3143_00990.
4. dUMP <=> dTMP. dUMP + 5,10-Methylenetetrahydrofolate <=> Dihydrofolate + dTMP (R02101, EC 2.1.1.45). Catalysed by thymidylate synthase: H3143_00225.
5. dTMP <=> dTDP. ATP + dTMP <=> ADP + dTDP (R02094, EC 2.7.4.9). Catalysed by dTMP kinase: tmk (H3143_03430).
6. dTDP <=> dTTP. Reaction R02093. No gene is listed for this step.

## Guanine ribonucleotide biosynthesis, IMP => GDP,GTP (module M00050, partly present)
1. IMP <=> Xanthosine 5'-phosphate. Reaction R01130. No gene is listed for this step.
2. Xanthosine 5'-phosphate <=> GMP. ATP + Xanthosine 5'-phosphate + Ammonia <=> AMP + Diphosphate + GMP (R01230, EC 6.3.5.2). Catalysed by GMP synthase (glutamine-hydrolysing): H3143_00085. Alternatively: ATP + Xanthosine 5'-phosphate + L-Glutamine + H2O <=> AMP + Diphosphate + GMP + L-Glutamate (R01231, EC 6.3.5.2). Catalysed by GMP synthase (glutamine-hydrolysing): H3143_00085.
3. GMP <=> GDP. ATP + GMP <=> ADP + GDP (R00332, EC 2.7.4.8). Catalysed by guanylate kinase: gmk (H3143_03175).
4. GDP <=> GTP. Reaction R00330. No gene is listed for this step.

## Pyrimidine ribonucleotide biosynthesis, UMP => UDP/UTP,CDP/CTP (module M00052, partly present)
1. UMP <=> UDP. ATP + UMP <=> ADP + UDP (R00158, EC 2.7.4.22). Catalysed by uridylate kinase: pyrH (H3143_00455).
2. UDP <=> UTP. Reaction R00156. No gene is listed for this step.
3. UTP <=> CTP. ATP + UTP + Ammonia <=> ADP + Orthophosphate + CTP (R00571, EC 6.3.4.2). Catalysed by CTP synthase: H3143_00900. Alternatively: ATP + UTP + L-Glutamine + H2O <=> ADP + Orthophosphate + CTP + L-Glutamate (R00573, EC 6.3.4.2). Catalysed by CTP synthase: H3143_00900.
4. CTP <=> CDP. Reaction R00570. No gene is listed for this step.

## C1-unit interconversion, prokaryotes (module M00140, partly present)
1. Tetrahydrofolate <=> 5,10-Methylenetetrahydrofolate. 5,10-Methylenetetrahydrofolate + Glycine + H2O <=> Tetrahydrofolate + L-Serine (R00945, EC 2.1.2.1). Catalysed by glycine hydroxymethyltransferase: H3143_01345.
2. 5,10-Methylenetetrahydrofolate <=> 5,10-Methenyltetrahydrofolate. 5,10-Methylenetetrahydrofolate + NADP+ <=> 5,10-Methenyltetrahydrofolate + NADPH (R01220, EC 1.5.1.5). Catalysed by methylenetetrahydrofolate dehydrogenase (NADP+) / methenyltetrahydrofolate cyclohydrolase: H3143_03395.
3. 5,10-Methenyltetrahydrofolate <=> 10-Formyltetrahydrofolate. 5,10-Methenyltetrahydrofolate + H2O <=> 10-Formyltetrahydrofolate + H+ (R01655, EC 3.5.4.9). Catalysed by methylenetetrahydrofolate dehydrogenase (NADP+) / methenyltetrahydrofolate cyclohydrolase: H3143_03395.
4. 10-Formyltetrahydrofolate <=> Tetrahydrofolate. Reaction R00943. No gene is listed for this step.

## Methionine degradation (module M00035, partly present)
1. L-Methionine <=> S-Adenosyl-L-methionine. Orthophosphate + Diphosphate + S-Adenosyl-L-methionine <=> ATP + L-Methionine + H2O (R00177, EC 2.5.1.6). Catalysed by S-adenosylmethionine synthetase: H3143_02330.
2. S-Adenosyl-L-methionine <=> S-Adenosyl-L-homocysteine. S-Adenosyl-L-methionine + DNA cytosine <=> S-Adenosyl-L-homocysteine + 5-Methylcytosine in DNA (R04858, EC 2.1.1.37). Catalysed by DNA (cytosine-5)-methyltransferase 1: dcm (H3143_01965), dcm (H3143_02000), H3143_02285.
3. S-Adenosyl-L-homocysteine <=> L-Homocysteine. Reaction R00192. No gene is listed for this step.
4. L-Serine + L-Homocysteine <=> L-Cystathionine. Reaction R01290. No gene is listed for this step.

## GDP-Man biosynthesis, Fru-6P => GDP-Man (module M01000, partly present)
1. D-Fructose 6-phosphate <=> D-Mannose 6-phosphate. D-Mannose 6-phosphate <=> D-Fructose 6-phosphate (R00772, EC 5.3.1.8). Catalysed by mannose-6-phosphate isomerase: H3143_03320.
2. D-Mannose 6-phosphate <=> D-Mannose 1-phosphate (R01818, EC 5.4.2.8). Catalysed by phosphomannomutase: H3143_02885.
3. D-Mannose 1-phosphate <=> GDP-mannose. Reaction R00885. No gene is listed for this step.

## Further reactions
  (3S)-Citramalyl-CoA <=> Acetyl-CoA + Pyruvate (R00237, EC 4.1.3.25). Catalysed by (S)-citramalyl-CoA lyase: H3143_00235.
  GTP <=> Formamidopyrimidine nucleoside triphosphate. GTP + H2O <=> Formamidopyrimidine nucleoside triphosphate (R00428, EC 3.5.4.16). Catalysed by GTP cyclohydrolase I: H3143_01825.
  Formamidopyrimidine nucleoside triphosphate <=> 2,5-Diaminopyrimidine nucleoside triphosphate. Formamidopyrimidine nucleoside triphosphate + H2O <=> 2,5-Diaminopyrimidine nucleoside triphosphate + Formate (R05046, EC 3.5.4.16). Catalysed by GTP cyclohydrolase I: H3143_01825.
  2,5-Diaminopyrimidine nucleoside triphosphate <=> 2,5-Diamino-6-(5'-triphosphoryl-3',4'-trihydroxy-2'-oxopentyl)-amino-4-oxopyrimidine (R05048, EC 3.5.4.16). Catalysed by GTP cyclohydrolase I: H3143_01825.
  2,5-Diamino-6-(5'-triphosphoryl-3',4'-trihydroxy-2'-oxopentyl)-amino-4-oxopyrimidine <=> 7,8-Dihydroneopterin 3'-triphosphate. 7,8-Dihydroneopterin 3'-triphosphate + H2O <=> 2,5-Diamino-6-(5'-triphosphoryl-3',4'-trihydroxy-2'-oxopentyl)-amino-4-oxopyrimidine (R04639, EC 3.5.4.16). Catalysed by GTP cyclohydrolase I: H3143_01825.
  5'-Methylthioadenosine <=> 5-Methylthio-D-ribose. 5'-Methylthioadenosine + H2O <=> Adenine + 5-Methylthio-D-ribose (R01401, EC 3.2.2.9). Catalysed by adenosylhomocysteine nucleosidase: H3143_02010.
  alpha-D-Glucose 6-phosphate <=> beta-D-Glucose 6-phosphate (R02739, EC 5.3.1.9). Catalysed by glucose-6-phosphate isomerase: H3143_03155.
  L-Glutamate <=> L-Glutamyl-tRNA(Glu). tRNA(Glu) + L-Glutamate + ATP <=> L-Glutamyl-tRNA(Glu) + Diphosphate + AMP (R05578, EC 6.1.1.24). Catalysed by nondiscriminating glutamyl-tRNA synthetase: H3143_03390.
  Glycine <=> Ammonia. Glycine + Tetrahydrofolate + NAD+ <=> 5,10-Methylenetetrahydrofolate + Ammonia + CO2 + NADH + H+ (R01221, EC 1.4.1.27). Catalysed by dihydrolipoyl dehydrogenase: lpdA (H3143_02405).
  Guanosine <=> alpha-D-Ribose 1-phosphate. Guanosine + Orthophosphate <=> Guanine + alpha-D-Ribose 1-phosphate (R02147, EC 2.4.2.1). Catalysed by purine-nucleoside phosphorylase: deoD (H3143_02905).
  5-Amino-6-(5'-phospho-D-ribitylamino)uracil <=> 5-Amino-6-(1-D-ribitylamino)uracil. 5-Amino-6-(5'-phospho-D-ribitylamino)uracil + H2O <=> 5-Amino-6-(1-D-ribitylamino)uracil + Orthophosphate (R07280, EC 3.1.3.104). Catalysed by 5-amino-6-(5-phospho-D-ribitylamino)uracil phosphatase: H3143_02740.
  Adenylyl-[sulfur-carrier protein] <=> Thiocarboxy-[sulfur-carrier protein]. [Enzyme]-S-sulfanylcysteine + Adenylyl-[sulfur-carrier protein] + Reduced acceptor <=> AMP + Thiocarboxy-[sulfur-carrier protein] + [Enzyme]-cysteine + Acceptor (R07461, EC 2.8.1.4). Catalysed by tRNA uracil 4-sulfurtransferase: thiI (H3143_02485).
  Nicotinate D-ribonucleotide <=> Deamino-NAD+. ATP + Nicotinate D-ribonucleotide <=> Diphosphate + Deamino-NAD+ (R03005, EC 2.7.7.18). Catalysed by nicotinate-nucleotide adenylyltransferase: H3143_02015.
  Enzyme N6-(dihydrolipoyl)lysine <=> Enzyme N6-(lipoyl)lysine. Enzyme N6-(dihydrolipoyl)lysine + NAD+ <=> Enzyme N6-(lipoyl)lysine + NADH + H+ (R07618, EC 1.8.1.4). Catalysed by dihydrolipoyl dehydrogenase: lpdA.
  Anthraniloyl-CoA <=> 2-Methylquinolin-4-ol. Anthraniloyl-CoA + 2 Malonyl-CoA <=> 2-Methylquinolin-4-ol + 3 CO2 + 3 CoA (R12049, EC 2.3.1.-). Catalysed by acyl carrier protein: H3143_01090.
  D-Glyceraldehyde 3-phosphate <=> 3-Phospho-D-glycerate. D-Glyceraldehyde 3-phosphate + NADP+ + H2O <=> 3-Phospho-D-glycerate + NADPH + H+ (R01058, EC 1.2.1.9). Catalysed by glyceraldehyde-3-phosphate dehydrogenase (NADP+): H3143_00640.
  Inosine <=> Hypoxanthine. Inosine + Orthophosphate <=> Hypoxanthine + alpha-D-Ribose 1-phosphate (R01863, EC 2.4.2.1). Catalysed by purine-nucleoside phosphorylase: deoD.
  Thiamin monophosphate <=> Thiamine. Thiamin monophosphate + H2O <=> Thiamine + Orthophosphate (R02135, EC 3.1.3.100). Catalysed by ribosome biogenesis GTPase / thiamine phosphate phosphatase: rsgA (H3143_03160).
  2-trans,6-trans-Farnesal <=> Farnesoic acid. 2-trans,6-trans-Farnesal + NAD+ + H2O <=> Farnesoic acid + NADH + H+ (R08146, EC 1.2.1.3). Catalysed by aldehyde dehydrogenase (NAD+): H3143_03380.
  S-Adenosyl-L-homocysteine <=> S-Ribosyl-L-homocysteine. S-Adenosyl-L-homocysteine + H2O <=> S-Ribosyl-L-homocysteine + Adenine (R00194, EC 3.2.2.9). Catalysed by adenosylhomocysteine nucleosidase: H3143_02010.
  Dephospho-CoA <=> CoA. ATP + Dephospho-CoA <=> ADP + CoA (R00130, EC 2.7.1.24). Catalysed by dephospho-CoA kinase: coaE (H3143_01160).
  3-Aminopropanal <=> beta-Alanine. 3-Aminopropanal + NAD+ + H2O <=> beta-Alanine + NADH + H+ (R00904, EC 1.2.1.3). Catalysed by aldehyde dehydrogenase (NAD+): H3143_03380.
  AMP <=> ADP. ATP + AMP <=> 2 ADP (R00127, EC 2.7.4.3). Catalysed by adenylate kinase: H3143_00350.
  N4-Acetylaminobutanal <=> 4-Acetamidobutanoate. N4-Acetylaminobutanal + NAD+ + H2O <=> 4-Acetamidobutanoate + NADH + H+ (R05050, EC 1.2.1.3). Catalysed by aldehyde dehydrogenase (NAD+): H3143_03380.
  Dihydrolipoylprotein <=> Lipoylprotein. Dihydrolipoylprotein + NAD+ <=> Lipoylprotein + NADH + H+ (R03815, EC 1.8.1.4). Catalysed by dihydrolipoyl dehydrogenase: lpdA.
  1-Acyl-sn-glycerol 3-phosphate <=> Phosphatidate. Phosphatidate + CoA <=> 1-Acyl-sn-glycerol 3-phosphate + Acyl-CoA (R02241, EC 2.3.1.51). Catalysed by 1-acyl-sn-glycerol-3-phosphate acyltransferase: H3143_01910.
  2,5-Dioxopentanoate <=> 2-Oxoglutarate. 2,5-Dioxopentanoate + NADP+ + H2O <=> 2-Oxoglutarate + NADPH + H+ (R00264, EC 1.2.1.3). Catalysed by aldehyde dehydrogenase (NAD+): H3143_03380.
  Phosphatidate <=> CDP-diacylglycerol. CTP + Phosphatidate <=> Diphosphate + CDP-diacylglycerol (R01799, EC 2.7.7.41). Catalysed by phosphatidate cytidylyltransferase: H3143_00465.
  D-Ribose 5-phosphate <=> 5-Phospho-alpha-D-ribose 1-diphosphate. ATP + D-Ribose 5-phosphate <=> AMP + 5-Phospho-alpha-D-ribose 1-diphosphate (R01049, EC 2.7.6.1). Catalysed by ribose-phosphate pyrophosphokinase: H3143_02850.
  2-Oxoadipate <=> Glutaryl-CoA. 2-Oxoadipate + CoA + NAD+ <=> Glutaryl-CoA + CO2 + NADH + H+ (R01933, EC 1.2.1.-). Catalysed by dihydrolipoyl dehydrogenase: lpdA.
  Octanoic acid <=> [Lipoyl-carrier protein E2]-N6-octanoyl-L-lysine. ATP + Octanoic acid + Lipoyl-carrier protein E2 <=> [Lipoyl-carrier protein E2]-N6-octanoyl-L-lysine + AMP + Diphosphate (R12429, EC 6.3.1.20). Catalysed by lipoate---protein ligase: H3143_02400.
  CoA <=> Acyl-carrier protein. CoA + Apo-[acyl-carrier protein] <=> Adenosine 3',5'-bisphosphate + Acyl-carrier protein (R01625, EC 2.7.8.7). Catalysed by holo-[acyl-carrier protein] synthase: H3143_01915.
  Propanoyl-CoA <=> Propanoyl phosphate. Propanoyl-CoA + Orthophosphate <=> Propanoyl phosphate + CoA (R00921, EC 2.3.1.8). Catalysed by phosphate acetyltransferase: pta.
  Acetaldehyde <=> Acetate. Acetaldehyde + NAD+ + H2O <=> Acetate + NADH + H+ (R00710, EC 1.2.1.3). Catalysed by aldehyde dehydrogenase (NAD+): H3143_03380.
